One subsystem of SRR9220617.asm1 (Gibbons-Lab/2021_microbiome_course_data), a genome-scale metabolic model of an organism or community that the file does not name: 5 reactions and 9 genes.
The model file names no subsystems; reactions are grouped by the subsystem or pathway that their identifiers have in BiGG, VMH, KEGG or MetaCyc, so a group may be only a fragment of its pathway.

- Formaldehyde + H2O + NAD+ => Formate + 2 H+ + NADH in the cytosol. Aldehyde dehydrogenase  formaldehyde  NAD (EC 1.2.1.46), encoded by k141_134_160 or k141_134_177 or k141_51_162. Rhea 16425, 16426; KEGG R00604; MetaNetX MNXR95732.
- 2 H+ [cytosol] + Menaquinol 8 [cytosol] + 0.5 O2 [cytosol] => H2O [cytosol] + 2 H+ [extracellular space] + Menaquinone 8 [cytosol]. CYTBD2, encoded by k141_100_90 and k141_212_91 and k141_98_66. MetaNetX MNXR97032.
- Formyl-CoA(4-) + H2O => CoA + Formate + H+ in the cytosol. Formyl coa hydrolase (EC 3.1.2.10), encoded by k141_134_41. Rhea 19741, 19742; KEGG R00521; MetaNetX MNXR99473.
- Carboxymycobactin T (R=8 carbon, final carbon is carboxyl group) [cytosol] + Iron (Fe3+) [extracellular space] => Iron(III) chelated carboxymycobactin T (R=8 carbon, final carbon is carboxyl group) [cytosol]. CMCBTFL, encoded by k141_51_362 and k141_51_363. MetaNetX MNXR96798.
- Iron(III) chelated carboxymycobactin T (R=8 carbon, final carbon is carboxyl group) => Carboxymycobactin T (R=8 carbon, final carbon is carboxyl group) + Iron (Fe3+) + H+ in the cytosol. CMCBTFU, encoded by k141_51_362 and k141_51_363. MetaNetX MNXR96799.

Subsystem: Redox Metabolism